One subsystem of No description (dengxiao01/model_contorl), a genome-scale metabolic model of Haemophilus influenzae Rd KW20: 8 reactions and 8 genes.
The model file names no subsystems; reactions are grouped by the subsystem or pathway that their identifiers have in BiGG, VMH, KEGG or MetaCyc, so a group may be only a fragment of its pathway.

- O-phospho-L-homoserine + H(+) + ADP ⇌ L-homoserine + ATP in the generic compartment 1. mnxr100737 (EC 2.7.1.39), encoded by thrB;HI_0088.
- O-phospho-L-homoserine + H2O ⇌ L-threonine + phosphate in the generic compartment 1. mnxr104846 (EC 4.2.3.1, 4.2.99.2), encoded by thrC;HI_0087.
- succinyl-CoA + (S)-2,3,4,5-tetrahydrodipicolinate + H2O ⇌ (S)-2-succinylamino-6-oxoheptanedioate + CoA in the generic compartment 1. mnxr188900 (EC 2.3.1.117), encoded by dapD;HI_1634.
- L-lysine + CO2 ⇌ H(+) + meso-2,6-diaminoheptanedioate in the generic compartment 1. mnxr190874 (EC 4.1.1.20), encoded by lysA;HI_0727.
- meso-2,6-diaminoheptanedioate ⇌ (2S,6S)-2,6-diaminoheptanedioate in the generic compartment 1. mnxr97143 (EC 5.1.1.7), encoded by dapF;HI_0750.
- succinate + (2S,6S)-2,6-diaminoheptanedioate ⇌ N-succinyl-(2S,6S)-2,6-diaminoheptanedioate + H2O in the generic compartment 1. mnxr104300 (EC 3.5.1.18), encoded by dapE;HI_0102.
- L-aspartate + ATP ⇌ 4-phospho-L-aspartate + ADP in the generic compartment 1. mnxr96085 (EC 2.7.2.4), encoded by thrA;HI_0089.
- 4-phospho-L-aspartate + H(+) + NADPH ⇌ L-aspartate 4-semialdehyde + NADP(+) + phosphate in the generic compartment 1. mnxr96039 (EC 1.2.1.11), encoded by asd;HI_0646.

Genes: thrB;HI_0088, dapE;HI_0102, thrC;HI_0087, dapD;HI_1634, lysA;HI_0727, asd;HI_0646, thrA;HI_0089, dapF;HI_0750

Subsystem: Threonine and Lysine Metabolism